Xenobiotics metabolism in Streptococcus mutans NVAB
Subsystem of AGORA2 Streptococcus mutans NVAB, a genome-scale metabolic model of Streptococcus mutans NVAB, version 2.01. It holds 27 reactions and 18 genes.

- Aldophosphamide + proton + Nicotinamide adenine dinucleotide - reduced <=> Alcophosphamide + Nicotinamide adenine dinucleotide in the cytosol. alcophosphamide:NAD+ oxidoreductase, encoded by SMU53_RS01695 or SMU53_RS02745.
- Water + Nicotinamide adenine dinucleotide + o-Formylbenzoic acid <=> 2 proton + Nicotinamide adenine dinucleotide - reduced + Phthalate in the cytosol. 2-carboxybenzaldehyde dehydrogenase, encoded by SMU53_RS06410 or I6L88_RS04405.
- cis-3-Chloro-2-propene-1-ol + Nicotinamide adenine dinucleotide <=> cis-3-Chloroallyl aldehyde + proton + Nicotinamide adenine dinucleotide - reduced in the cytosol. cis-3-Chloro-2-propene-1-ol:NAD+ oxidoreductase, encoded by SMU53_RS01695 or SMU53_RS02745.
- Cyclopropylmelamine + Water + proton <=> N-Cyclopropylammeline + Ammonium in the cytosol. Cyromazine hydrolase, encoded by SMU53_RS00270.
- N-Cyclopropylammeline + Water + proton <=> N-Cyclopropylammelide + Ammonium in the cytosol. N-Cyclopropylammeline Hydrolase, encoded by SMU53_RS00270.
- N-Cyclopropylammelide + Water + proton <=> Cyanuric acid + Cyclopropylamine in the cytosol. N-Cyclopropylammelide Hydrolase, encoded by SMU53_RS00270.
- Dichloromethane + Water <=> 2 Hydrochloric Acid + formaldehyde in the cytosol. Dichloromethane chloride-lyase (chloride-hydrolysing), encoded by I6L88_RS04170 or SMU53_RS08200.
- formaldehyde + Mycothiol + Nicotinamide adenine dinucleotide <=> proton + Nicotinamide adenine dinucleotide - reduced + S-Formylmycothiol in the cytosol. formaldehyde:NAD+ oxidoreductase (mycothiol-formylating), encoded by I6L88_RS04405 or SMU53_RS06410.
- 5-Deoxy-5-fluorocytidine + Water + proton <=> 5-Deoxy-5-fluorouridine + Ammonium in the cytosol. 5-deoxy-5-fluorocytidine aminohydrolase, encoded by SMU53_RS00800.
- N-Formimino-L-aspartate <=> Water + Imidazolone acetate in the cytosol. N-Formimino-L-aspartate hydroxylase, encoded by SMU53_RS01050.
- 5-Fluorouracil + proton + 5-Phospho-alpha-D-ribose 1-diphosphate <=> 5-Fluorouridine monophosphate + Diphosphate in the cytosol. 5-fluorouridine monophosphate:diphosphate phospho-alpha-D-ribosyl-transferase, encoded by SMU53_RS00960 or purF.
- epsilon-Caprolactam + Water <=> 6-Aminohexanoate in the cytosol. 2-Hydroxy-cyclohexan-1-one amidohydrolase, encoded by SMU53_RS01050.
- Chloral Hydrate + proton + Nicotinamide adenine dinucleotide - reduced => Trichloroethanol + Water + Nicotinamide adenine dinucleotide in the cytosol. Trichloroethanol:NAD+ Oxidoreductase (EC 1.1.1.1), encoded by SMU53_RS01695 or SMU53_RS02745.
- 2-Hydroxy-4-hydroxymethyl-benzaldehyde + Water + Nicotinamide adenine dinucleotide <=> 4-Hydroxymethylsalicylate + 2 proton + Nicotinamide adenine dinucleotide - reduced in the cytosol. 4-Hydroxymethylsalicylaldehyde: NAD+ Oxidoreductase, encoded by I6L88_RS04405 or SMU53_RS06410.
- 1-Hydroxy-2-naphthaldehyde + Water + Nicotinamide adenine dinucleotide <=> 1-Hydroxy-2-naphthoate + 2 proton + Nicotinamide adenine dinucleotide - reduced in the cytosol. 1-Hydroxy-2-naphthaldehyde: NAD+ Oxidoreductase, encoded by I6L88_RS04405 or SMU53_RS06410.
- 6-Oxo-2-hydroxycyclohexane-1-carboxyl-CoA + Water <=> 3-Hydroxypimelyl-CoA + proton in the cytosol. 2-hydroxy-6-oxocyclohexane-1-carbonyl-CoA hydrolase (decyclizing), encoded by SMU53_RS02610 or fghA.
- 4-Hydroxy-5-phenyltetrahydro-1,3-oxazin-2-one + Nicotinamide adenine dinucleotide <=> 5-Phenyl-1,3-oxazinane-2,4-dione + proton + Nicotinamide adenine dinucleotide - reduced in the cytosol. 4-hydroxy-5-phenyltetrahydro-1,3-oxazin-2-one:NAD+ oxidoreductase, encoded by SMU53_RS02745 or SMU53_RS01695.
- 3-Isopropylbut-3-enoyl-CoA + Water <=> 3-Isopropylbut-3-enoic acid + Coenzyme A + 2 proton in the cytosol. 3-Isopropylbut-3-enoyl-CoA thioesterase, encoded by fghA or SMU53_RS02610.
- 2-Oxocyclohexane-1-carbonyl-CoA + Water <=> 2 proton + Pimeloyl-CoA in the cytosol. 2-Ketocyclohexane-1-carboxyl-CoA Hydrolase, encoded by SMU53_RS02610 or fghA.
- ATP + Deoxy-5-methylcytidylate <=> 5-Methyldeoxycytidine diphosphate + ADP in the cytosol. ATP:5-methyldeoxycytidine-5-phosphate phosphotransferase, encoded by WP_002280352.1.
- Water + 2-Hydroxy-3-methylbenzaldehyde + Nicotinamide adenine dinucleotide <=> 3-Methylsalicylate + 2 proton + Nicotinamide adenine dinucleotide - reduced in the cytosol. 3-Methylsalicylaldehyde: NAD+ Oxidoreductase, encoded by SMU53_RS06410 or I6L88_RS04405.
- 1-Naphthaldehyde + Water + Nicotinamide adenine dinucleotide <=> alpha-Naphthoic acid + 2 proton + Nicotinamide adenine dinucleotide - reduced in the cytosol. 1-Naphthaldehyde: NAD+ Oxidoreductase, encoded by SMU53_RS06410 or I6L88_RS04405.
- 2-Naphthaldehyde + Water + Nicotinamide adenine dinucleotide <=> beta-Naphthoic acid + 2 proton + Nicotinamide adenine dinucleotide - reduced in the cytosol. 2-Naphthaldehyde: NAD+ Oxidoreductase, encoded by SMU53_RS06410 or I6L88_RS04405.
- 2-Phenyl-1,3-propanediol monocarbamate + Nicotinamide adenine dinucleotide <=> 3-Carbamoyl-2-phenylpropionaldehyde + proton + Nicotinamide adenine dinucleotide - reduced in the cytosol. 2-phenyl-1,3-propanediol monocarbamate:NAD+ oxidoreductase, encoded by SMU53_RS01695 or SMU53_RS02745.
- Nicotinamide adenine dinucleotide + trans-3-Chloro-2-propene-1-ol <=> proton + Nicotinamide adenine dinucleotide - reduced + trans-3-Chloroallyl aldehyde in the cytosol. trans-3-Chloro-2-propene-1-ol:NAD+ oxidoreductase, encoded by SMU53_RS02745 or SMU53_RS01695.
- 6-Thioinosine 5-monophosphate + Water + Nicotinamide adenine dinucleotide <=> 6-Thioxanthine 5-monophosphate + proton + Nicotinamide adenine dinucleotide - reduced in the cytosol. 6-thioinosine 5-monophosphate:NAD+ oxidoreductase, encoded by guaB.
- ATP + Viomycin <=> ADP + proton + O-Phosphoviomycin in the cytosol. ATP:viomycin O-phosphotransferase, encoded by SMU53_RS01935 or dagK or I6L88_RS02015.

Genes: SMU53_RS01695, SMU53_RS02745, SMU53_RS06410, I6L88_RS04405, SMU53_RS00270, I6L88_RS04170, SMU53_RS08200, SMU53_RS00800, SMU53_RS01050, SMU53_RS00960, purF, SMU53_RS02610, fghA, WP_002280352.1, guaB, SMU53_RS01935, dagK, I6L88_RS02015